One subsystem of AGORA 1.03 Bacteroides sp. 20_3, a genome-scale metabolic model of Bacteroides sp. 20_3: 3 reactions and 14 genes.

1. b-galactosidase, EC 3.2.1.108, 3.2.1.23
   Water + Lactose -> D-Galactose + D-glucose  (cytosol)
   Genes: (469591.4.peg.1147 and 469591.4.peg.2164 and 469591.4.peg.3639) or (469591.4.peg.120 and 469591.4.peg.121) or 469591.4.peg.1920 or 469591.4.peg.2275 or 469591.4.peg.2837 or 469591.4.peg.3273 or (469591.4.peg.4829 and 469591.4.peg.4830) or 469591.4.peg.98

2. Galactokinase
   ATP + D-Galactose -> ADP + (2R,3R,4S,5R,6R)-3,4,5-trihydroxy-6-(hydroxymethyl)oxan-2-yl phosphate + proton  (cytosol)
   Genes: 469591.4.peg.1631

3. UDPglucose 4-Epimerase, EC 5.1.3.2
   UDPglucose <-> UDP-D-galactose(2-)  (cytosol)
   Genes: 469591.4.peg.3604

Genes: 469591.4.peg.1631, 469591.4.peg.1147, 469591.4.peg.2164, 469591.4.peg.3639, 469591.4.peg.120, 469591.4.peg.121, 469591.4.peg.1920, 469591.4.peg.2275, 469591.4.peg.2837, 469591.4.peg.3273, 469591.4.peg.4829, 469591.4.peg.4830, 469591.4.peg.98, 469591.4.peg.3604

Subsystem: Galactose metabolism